One subsystem of Path2Models BMID000000140443, a genome-scale metabolic model of Streptococcus pneumoniae serotype 4 (strain ATCC BAA-334 / TIGR4): 1 reaction and 1 gene.
The model assigns no subsystems; reactions are grouped by the KEGG pathway of their KEGG reaction, so a group may be only a fragment of its pathway. Arrows are two-way because the pipeline did not curate directions.

- Dimethylallyl diphosphate + polynucleotide <=> diphosphate(3-) + tRNA containing 6-isopentenyladenosine in the intracellular. delta2-isopentenyl-diphosphate:tRNA isopentenyltransferase (EC 2.5.1.75, 2.5.1.8), encoded by SP_0671. KEGG R01122.

Subsystem: Zeatin biosynthesis